A KEGG organism pathway
Organism: Corynebacterium glutamicum ATCC 13032 (Kyowa Hakko) (Prokaryotes > Bacteria > Actinomycetota > Corynebacterium)
Projected from a reference pathway through KEGG orthologs, so not all of it need apply to this organism.

Reactions:
  5-Aminopentanoate <=> 5-Oxopentanoate. 5-Aminopentanoate + 2-Oxoglutarate <=> 5-Oxopentanoate + L-Glutamate (R02274, EC 2.6.1.48). Catalysed by 4-aminobutyrate aminotransferase / (S)-3-amino-2-methylpropionate transaminase / 5-aminovalerate transaminase: Cgl0479.
  5-Oxopentanoate <=> Glutarate. 5-Oxopentanoate + NAD+ + H2O <=> Glutarate + NADH + H+ (R02401, EC 1.2.1.20). Catalysed by succinate-semialdehyde dehydrogenase / glutarate-semialdehyde dehydrogenase: Cgl0051, Cgl0480, Cgl2713.
  Glutaryl-CoA => Crotonoyl-CoA. Glutaryl-CoA + Electron-transferring flavoprotein <=> Crotonoyl-CoA + Reduced electron-transferring flavoprotein + CO2 (R02488, EC 1.3.8.6). Catalysed by glutaryl-CoA dehydrogenase: Cgl0288.
  Acetoacetyl-CoA => Acetyl-CoA. 2 Acetyl-CoA <=> CoA + Acetoacetyl-CoA (R00238, EC 2.3.1.9). Catalysed by acetyl-CoA C-acetyltransferase: Cgl2392.
  Enzyme N6-(dihydrolipoyl)lysine => Enzyme N6-(lipoyl)lysine. Enzyme N6-(dihydrolipoyl)lysine + NAD+ <=> Enzyme N6-(lipoyl)lysine + NADH + H+ (R07618, EC 1.8.1.4). Catalysed by dihydrolipoyl dehydrogenase: Cgl0366.
  4-Trimethylammoniobutanal => 4-Trimethylammoniobutanoate. 4-Trimethylammoniobutanal + NAD+ + H2O <=> 4-Trimethylammoniobutanoate + NADH + H+ (R03283, EC 1.2.1.3). Catalysed by aldehyde dehydrogenase (NAD+): Cgl0546, Cgl2668.

Name of this pathway: Lysine degradation - Corynebacterium glutamicum ATCC 13032 (Kyowa Hakko)
KEGG pathway cgl00310
Class: Metabolism > Amino acid metabolism
